MAG4 (Sahak212/metabolic_models): menaquinol-12 biosynthesis
Organism: an organism or community that the file does not name
5 reactions and 2 genes.

1. rxn04674, EC 2.1.1.163
   S-Adenosyl-L-methionine + Demethylphylloquinone → H+ + S-Adenosyl-homocysteine + Vitamin K1  (cytosol)
   Genes: contig_4_164176_163469

2. 1,4-dihydroxy-2-naphthoate octaprenyltransferase, EC 2.5.1.74
   1-4-Dihydroxy-2-naphthoate + Farnesylfarnesylgeraniol → PPi + CO2 + 2-Demethylmenaquinol 8  (cytosol)
   Genes: contig_4_261127_260297

3. S-adenosylmethione:2-demthylmenaquinole methyltransferase (menaquinone 8), EC 2.1.1.163
   S-Adenosyl-L-methionine + 2-Demethylmenaquinol 8 → H+ + S-Adenosyl-homocysteine + Menaquinol 8  (cytosol)
   Genes: contig_4_164176_163469

4. 1-4-dihydroxy-2-naphthoate-hexaprenyltransferase, EC 2.5.1.74
   1-4-Dihydroxy-2-naphthoate + all-trans-Hexaprenyl diphosphate → PPi + CO2 + 2-[(2E,6E,10E,14E,18E)-3,7,11,15,19,23-hexamethyltetracosa-2,6,10,14,18,22-hexaen-1-yl]naphthalene-1,4-diol  (cytosol)
   Genes: contig_4_261127_260297

5. RXN-9220, EC 2.1.1.163
   S-Adenosyl-L-methionine + 2-[(2E,6E,10E,14E,18E)-3,7,11,15,19,23-hexamethyltetracosa-2,6,10,14,18,22-hexaen-1-yl]naphthalene-1,4-diol → H+ + S-Adenosyl-homocysteine + Menaquinol6  (cytosol)
   Genes: contig_4_164176_163469